One subsystem of 1685.0 (lanl/friendlyNets), a genome-scale metabolic model of Bifidobacterium breve: 6 reactions and 5 genes.
The model file names no subsystems; reactions are grouped by the subsystem or pathway that their identifiers have in BiGG, VMH, KEGG or MetaCyc, so a group may be only a fragment of its pathway.

1. Succinate:CoA ligase (ADP-forming), EC 6.2.1.5
   ATP + CoA + Succinate -> Succinyl-CoA + ADP + Phosphate  (cytosol)
   Genes: WP_003829365.1 and WP_025341737.1

2. Isocitrate:NADP+ oxidoreductase (decarboxylating), EC 1.1.1.42
   Isocitrate + NADP <-> NADPH + H+ + Oxalosuccinate  (cytosol)
   Genes: WP_003829497.1

3. oxalosuccinate carboxy-lyase (2-oxoglutarate-forming), EC 1.1.1.42, 4.1.1.-
   Oxalosuccinate + H+ -> CO2 + 2-Oxoglutarate  (cytosol)
   Genes: WP_003829497.1

4. isocitrate hydro-lyase (cis-aconitate-forming), EC 4.2.1.3
   Isocitrate <-> cis-Aconitate + H2O  (cytosol)
   Genes: WP_042994055.1

5. citrate hydro-lyase (cis-aconitate-forming), EC 4.2.1.3, 4.2.1.4
   Citrate <-> H2O + cis-Aconitate  (cytosol)
   Genes: WP_042994055.1

6. acetyl-CoA:oxaloacetate C-acetyltransferase (thioester-hydrolysing), EC 2.3.3.1, 2.3.3.16, 2.3.3.3
   H2O + Acetyl-CoA + Oxaloacetate -> CoA + H+ + Citrate  (cytosol)
   Genes: WP_015439095.1

Genes: WP_003829497.1, WP_003829365.1, WP_025341737.1, WP_042994055.1, WP_015439095.1

Subsystem: Citrate cycle (TCA cycle)